Genome-scale metabolic model for hepatocytes, iHepatocytes2322 (SysBioChalmers/EnzymeConstrained_humanModels): Protein modification
Organism: Homo sapiens
10 reactions and 132 genes.

1. HMR_7282
   asparagine_C4H8N2O3 => [protein]-L-asparagine_C4H6N2O2 + H2O_H2O  (cytosol)

2. HMR_7618, EC 3.1.3.48
   [protein]-tyrosine-phosphate_C10H11N2O6PR2 + H2O_H2O => [protein]-L-tyrosine_C9H9NO2 + Pi_H3PO4  (cytosol)
   Genes: (PTPRU) or (EYA2) or (PTPN3) or (PTPN21) or (PTPN18) or (PTPN23) or (CDC14A) or (DUSP13B) or (PTPRH) or (SSH1) or (MTMR3) or (CDKN3) or (DUSP3) or (PTPMT1) or (PTPN5) or (DUSP16) or (EYA4) or (DUSP22) or (DUSP1) or (PTPRB) or (PTPN12) or (DUSP9) or (PTPRE) or (PTPRA) or (PTPN22) or (DUSP6) or (SSH2) or (PTPRF) or (DUSP10) or (ACP1) or (PTPRJ) or (PTPN14) or (PTPRR) or (PTPRD) or (PTPDC1) or (DUSP23) or (ENSG00000161326) or (DUSP19) or (PTPN13) or (CDC25A) or (DUSP18) or (PTPN9) or (FRMPD2) or (PTPRM) or (PTPN2) or (PTP4A2) or (DUSP29) or (PTPN1)

3. HMR_7617, EC 2.7.10.1, 2.7.10.2, 2.7.12.1, 2.7.12.2
   [protein]-L-tyrosine_C9H9NO2 + ATP_C10H16N5O13P3 => [protein]-tyrosine-phosphate_C10H11N2O6PR2 + ADP_C10H15N5O10P2  (cytosol)
   Genes: (FGR) or (MATK) or (DYRK4) or (FYN) or (CLK1) or (INSRR) or (MUSK) or (EPHA3) or (TNK2) or (ERBB3) or (FGFR2) or (FGFR3) or (EPHA8) or (MAP2K7) or (FGFR1) or (EPHA6) or (JAK2) or (ABL1) or (PTK6) or (BMX) or (CSK) or (TYK2) or (MET) or (TESK1) or (MAP2K6) or (FRK) or (TTK) or (CLK4) or (ITK) or (PDGFRB) or (EPHA4) or (FLT3) or (MAP2K2) or (DYRK2) or (EPHB2) or (PDGFRA) or (EPHA7) or (TEC) or (BLK) or (MAP2K5) or (IGF1R) or (NTRK3) or (ERBB2) or (EPHA2) or (ABL2) or (EGFR) or (EPHA1) or (NTRK2) or (FER) or (MERTK) or (KIT) or (FGFR4) or (JAK1) or (RYK) or (MST1R) or (LMTK2) or (SYK) or (RET) or (AXL) or (SPRYD3) or (PBK) or (MAP2K1) or (PTK2) or (INSR) or (PEAK1) or (TNK1) or (YES1) or (ERBB4) or (CLK3) or (ENSG00000182319) or (FES) or (CSF1R) or (EPHB3) or (ROR1) or (EPHB4) or (NTRK1) or (DDR1)

4. HMR_7619, EC 2.8.2.20
   [protein]-L-tyrosine_C9H9NO2 + PAPS_C10H15N5O13P2S <=> [protein]-tyrosine-O-sulfate_C10H10N2O6SR2 + PAP_C10H15N5O10P2  (cytosol)
   Genes: (TPST2) or (TPST1)

5. HMR_9735
   [protein]-L-citrulline_C6H11N3O2 + H2O_H2O => citrulline_C6H13N3O3  (cytosol)

6. HMR_7622, EC 3.5.3.15
   [protein]-L-arginine_C6H12N4O + H2O_H2O => [protein]-L-citrulline_C6H11N3O2 + NH3_NH3  (cytosol)
   Genes: (PADI2) or (PADI3) or (PADI1) or (PADI4)

7. HMR_7624, EC 3.2.2.19
   [protein]-omega-N-(ADP-D-ribosyl)-L-arginine_C22H34N10O15P2R2 + H2O_H2O => [protein]-L-arginine_C6H12N4O + ADP-ribose_C15H23N5O14P2  (cytosol)
   Genes: ADPRH

8. HMR_7626, EC 3.2.2.19
   H2O_H2O + N(omega)-(ADP-D-ribosyl)-L-arginine_C21H35N9O15P2 => ADP-ribose_C15H23N5O14P2 + arginine_C6H14N4O2  (cytosol)
   Genes: ADPRH

9. HMR_7621
   arginine_C6H14N4O2 => [protein]-L-arginine_C6H12N4O + H2O_H2O  (cytosol)

10. HMR_7616
   tyrosine_C9H11NO3 => [protein]-L-tyrosine_C9H9NO2 + H2O_H2O  (cytosol)